One subsystem of Path2Models BMID000000142282, a genome-scale metabolic model of Streptococcus thermophilus (strain ND03): 14 reactions and 11 genes.
The model assigns no subsystems; reactions are grouped by the KEGG pathway of their KEGG reaction, so a group may be only a fragment of its pathway. Arrows are two-way because the pipeline did not curate directions.

- D-fructofuranose 1,6-bisphosphate(4-) <-> D-glyceraldehyde 3-phosphate + glycerone phosphate in the intracellular. D-fructose-1,6-bisphosphate D-glyceraldehyde-3-phosphate-lyase (glycerone-phosphate-forming) (EC 4.1.2.13), encoded by STND_1852.
- D-glyceraldehyde 3-phosphate + acetaldehyde <-> 2-deoxy-D-ribofuranose 5-phosphate(2-) in the intracellular. 2-deoxy-D-ribose-5-phosphate acetaldehyde-lyase (D-glyceraldehyde-3-phosphate-forming) (EC 4.1.2.4), encoded by STND_0794.
- 2-deoxy-alpha-D-ribose 1-phosphate(2-) <-> 2-deoxy-D-ribofuranose 5-phosphate(2-) in the intracellular. 2-deoxy-D-ribose 1-phosphate 1,5-phosphomutase (EC 5.4.2.7), encoded by STND_1042.
- sedoheptulose 7-phosphate(2-) + D-glyceraldehyde 3-phosphate <-> D-xylulose 5-phosphate(2-) + D-ribose 5-phosphate in the intracellular. Sedoheptulose-7-phosphate:D-glyceraldehyde-3-phosphate glycolaldehyde transferase (EC 2.2.1.1), encoded by STND_0301.
- H(+) + AMP + 5-phosphoribosyl diphosphate <-> ATP + D-ribose 5-phosphate in the intracellular. ATP:D-ribose-5-phosphate diphosphotransferase (EC 2.7.6.1), encoded by STND_0021 or STND_1393.
- alpha-D-ribose 1-phosphate(2-) <-> D-ribose 5-phosphate in the intracellular. D-Ribose 1,5-phosphomutase (EC 5.4.2.2, 5.4.2.7), encoded by STND_1042 or STND_0778.
- D-ribulose 5-phosphate(2-) <-> D-ribose 5-phosphate in the intracellular. D-ribose-5-phosphate aldose-ketose-isomerase (EC 5.3.1.20, 5.3.1.6), encoded by STND_1043.
- D-xylulose 5-phosphate(2-) <-> D-ribulose 5-phosphate(2-) in the intracellular. D-Ribulose-5-phosphate 3-epimerase (EC 5.1.3.1), encoded by STND_1733.
- D-xylulose 5-phosphate(2-) + D-erythrose 4-phosphate(2-) <-> D-glyceraldehyde 3-phosphate + beta-D-fructofuranose 6-phosphate(2-) in the intracellular. D-Fructose 6-phosphate:D-glyceraldehyde-3-phosphate glycolaldehyde transferase (EC 2.2.1.1), encoded by STND_0301.
- H(+) + D-fructofuranose 1,6-bisphosphate(4-) + ADP <-> ATP + beta-D-fructofuranose 6-phosphate(2-) in the intracellular. ATP:D-fructose-6-phosphate 1-phosphotransferase (EC 2.7.1.11), encoded by STND_1133.
- beta-D-fructofuranose 6-phosphate(2-) <-> alpha-D-glucose 6-phosphate(2-) in the intracellular. alpha-D-Glucose 6-phosphate ketol-isomerase (EC 5.3.1.9), encoded by STND_0195.
- alpha-D-glucose 6-phosphate(2-) <-> beta-D-glucose 6-phosphate(2-) in the intracellular. alpha-D-Glucose 6-phosphate ketol-isomerase (EC 5.1.3.15, 5.3.1.9), encoded by STND_0195.
- H2O + D-fructofuranose 1,6-bisphosphate(4-) <-> beta-D-fructofuranose 6-phosphate(2-) + phosphate in the intracellular. D-Fructose-1,6-bisphosphate 1-phosphohydrolase (EC 3.1.3.11), encoded by STND_1133.
- H(+) + AMP + D-fructofuranose 1,6-bisphosphate(4-) <-> ADP + beta-D-fructofuranose 6-phosphate(2-) in the intracellular. ADP:D-fructose-6-phosphate 1-phosphotransferase (EC 2.7.1.146), encoded by STND_1133.

Genes: STND_1852, STND_1133, STND_0195, STND_1042, STND_0794, STND_0021, STND_1393, STND_0778, STND_0301, STND_1043, STND_1733

Subsystem: Pentose phosphate pathway